Sulfolipid Biosynthesis in Synechocystis sp. PCC 6803
Subsystem of Result_Synechocystis_iJN678 (ankueken/SCC), a genome-scale metabolic model of Synechocystis sp. PCC 6803. It holds 10 reactions and 2 genes.

reaction | equation | compartment | EC | gene rule | PMID
UDP-6-sulfo-6-deoxyglucose sulfohydrolase | H+ + UDPglucose + Sulfite -> H2O + UDP-6-sulfoquinovose | cytosol | 3.13.1.1 | slr1020 | -
sulfoquinovosyltransferase  (n-C16 0) | H2O + 1,2-Diacyl-sn-glycerol (dihexadecanoyl, n-C16_0) + UDP-6-sulfoquinovose -> H+ + UDP + Sulfoquinovosyldiacylglycerol (n-C16_0) | cytosol | 2.4.1.- | slr0384 | -
sulfoquinovosyltransferase  (n-C16 1) | H2O + 1,2-Diacyl-sn-glycerol (dihexadec-9-enoyl, n-C16_1) + UDP-6-sulfoquinovose -> H+ + UDP + Sulfoquinovosyldiacylglycerol (n-C16_1) | cytosol | 2.4.1.- | slr0384 | -
sulfoquinovosyltransferase  (n-C18 3) | H2O + 1,2-Diacyl-sn-glycerol (dioctadec-6-9-12-trienoyl, n-C18_3) + UDP-6-sulfoquinovose -> H+ + UDP + Sulfoquinovosyldiacylglycerol (n-C18_3) | cytosol | 2.4.1.- | slr0384 | -
sulfoquinovosyltransferase  (n-C18 0) | H2O + 1,2-Diacyl-sn-glycerol (dioctadecanoyl, n-C18_0) + UDP-6-sulfoquinovose -> H+ + UDP + Sulfoquinovosyldiacylglycerol (n-C18_0) | cytosol | 2.4.1.- | slr0384 | -
sulfoquinovosyltransferase  (n-C18 1) | H2O + 1,2-Diacyl-sn-glycerol (dioctadec-11-enoyl, n-C18_1) + UDP-6-sulfoquinovose -> H+ + UDP + Sulfoquinovosyldiacylglycerol (n-C18_1) | cytosol | 2.4.1.- | slr0384 | -
sulfoquinovosyltransferase  (n-C18 1) | H2O + 1,2-Diacyl-sn-glycerol (dioctadec-9-enoyl, n-C18_1) + UDP-6-sulfoquinovose -> H+ + UDP + Sulfoquinovosyldiacylglycerol (n-C18_1) | cytosol | 2.4.1.- | slr0384 | -
sulfoquinovosyltransferase  (n-C18 2) | H2O + 1,2-Diacyl-sn-glycerol (dioctadec-9-12-dienoyl, n-C18_2) + UDP-6-sulfoquinovose -> H+ + UDP + Sulfoquinovosyldiacylglycerol (n-C18_2) | cytosol | 2.4.1.- | slr0384 | -
sulfoquinovosyltransferase  (n-C18 3) | H2O + 1,2-Diacyl-sn-glycerol (dioctadec-9-12-15-trienoyl, n-C18_3) + UDP-6-sulfoquinovose -> H+ + UDP + Sulfoquinovosyldiacylglycerol (n-C18_3) | cytosol | 2.4.1.- | slr0384 | -
sulfoquinovosyltransferase  (n-C18 4) | H2O + 1,2-Diacyl-sn-glycerol (dioctadec-6-9-12-15-tetraenoyl, n-C18_4) + UDP-6-sulfoquinovose -> H+ + UDP + Sulfoquinovosyldiacylglycerol (n-C18_4) | cytosol | 2.4.1.- | slr0384 | -